One subsystem of AGORA2 Escherichia coli H736, a genome-scale metabolic model of Escherichia coli H736, version 2.01: 40 reactions and 62 genes.

- 1-Pyrroline-4-hydroxy-2-carboxylate + H2O + H+ <=> 2,5-Dioxopentanoate + Ammonium in the cytosol. 1-Pyrroline-4-hydroxy-2-carboxylate aminohydrolase (decyclizing) (EC 3.5.4.22), encoded by ECHG_RS19000.
- 5-Deoxyadenosine + H2O => 5-deoxyribose + Adenine in the cytosol. 5-deoxyadenosine nuclosidase, no gene assigned.
- trans-Aconitate + S-Adenosyl-L-methionine => E-3-carboxy-2-pentenedioate 6-methyl ester + S-Adenosyl-L-homocysteine in the cytosol. Trans-aconitate methyltransferase (EC 2.1.1.144), encoded by WP_001286597.1 or ECHG_RS13590.
- S-Adenosyl-L-methionine + [Myeline basic protein] L-arginine <=> S-Adenosyl-L-homocysteine + H+ + [Myeline basic protein] N(omega)-methyl-L-arginine in the cytosol. S-Adenosyl-L-methionine:[myelin-basic-protein]-arginine N-omega methyltransferase, encoded by WP_000096006.1.
- N(2)-acetyl-L-ornithine + 2-Oxoglutarate <=> 2-acetamido-5-oxopentanoate + L-glutamate in the cytosol. acetylornithine transaminase (EC 2.6.1.11), encoded by 656414.3.4503_7.peg.
- ATP + L-glutamate => ADP + L-Glutamate 5-phosphate in the cytosol. glutamate 5-kinase (EC 2.7.2.11), encoded by 656414.3.439.peg.
- L-Glutamate 5-phosphate + H+ + NADPH <=> L-Glutamate 5-semialdehyde + NADP+ + phosphate in the cytosol. Glutamate-5-semialdehyde dehydrogenase, reversible (EC 1.2.1.41), encoded by ECHG_RS19705.
- N(2)-acetyl-L-ornithine + L-glutamate <=> N-acetyl-L-glutamate(2-) + Ornithine in the cytosol. ornithine transacetylase (EC 2.3.1.35), encoded by 656414.3.4502.peg.
- N-acetyl-L-glutamate(2-) + ATP => N-acetyl-L-gamma-glutamyl phosphate(3-) + ADP in the cytosol. acetylglutamate kinase (EC 2.7.2.8), encoded by (ECHG_RS01585 or WP_001295507.1) or (ECHG_RS01585 or WP_001295507.1).
- 4-Aminobutanoate + L-arginine <=> 4-Guanidinobutanoate + Ornithine in the cytosol. L-Arginine:glycine amidinotransferase, encoded by ECHG_RS17050 or ECHG_RS01645 or ECHG_RS21145 or ECHG_RS09085.
- 4-Guanidinobutanoate + H2O <=> 4-Aminobutanoate + Urea in the cytosol. 4-Guanidinobutanoate amidinohydrolase, encoded by WP_001301240.1 or ECHG_RS19355.
- S-Adenosyl-L-methionine + H+ => S-Adenosylmethioninamine + CO2 in the cytosol. Adenosylmethionine Decarboxylase (EC 4.1.1.50), encoded by ECHG_RS20605.
- Allophanate + H2O + 3 H+ => 2 CO2 + 2 Ammonium in the cytosol. allophanate hydrolase (EC 3.5.1.54), encoded by WP_000912724.1 or (ECHG_RS17685 and ECHG_RS17680).
- L-arginine + H+ => agmatinium(2+) + CO2 in the cytosol. arginine decarboxylase (EC 4.1.1.19), encoded by ECHG_RS00825 or ECHG_RS06540 or (WP_001300904.1 or WP_000978657.1).
- agmatinium(2+) + H2O => Putrescine + Urea in the cytosol. agmatinase (EC 3.5.3.11), encoded by ECHG_RS06545 or WP_000105566.1.
- Putrescine + Spermidine <=> trimethylenediaminium + Homospermidine in the cytosol. Spermidine:putrescine 4-aminobutyltransferase, encoded by ECHG_RS01680 or WP_001295694.1.
- 2 Putrescine <=> Homospermidine + Ammonium in the cytosol. Putrescine:putrescine 4-aminobutyltransferase (ammonia-forming), encoded by WP_001295694.1 or ECHG_RS01680.
- 2-Oxoglutarate + Putrescine => 4-Aminobutanal + L-glutamate in the cytosol. Putrescine Transaminase (EC 2.6.1.29), encoded by ECHG_RS05885 or WP_032161172.1.
- L-arginine <=> D-arginine in the cytosol. Arginine racemase, encoded by ECHG_RS09570 or ECHG_RS02125.
- L-arginine + Succinyl-CoA => CoA + H+ + N2-Succinyl-L-arginine in the cytosol. Arginine succinyltransferase (EC 2.3.1.109), encoded by WP_000989419.1 or ECHG_RS12495.
- 2 H2O + 2 H+ + N2-Succinyl-L-arginine => CO2 + 2 Ammonium + N2-Succinyl-L-ornithine in the cytosol. Succinylarginine dihydrolase (EC 2.6.1.69), encoded by ECHG_RS12505 or WP_000994973.1.
- 2-Oxoglutarate + N2-Succinyl-L-ornithine => L-glutamate + N2-Succinyl-L-glutamate 5-semialdehyde in the cytosol. Succinylornithine transaminase (EC 2.6.1.81), encoded by ECHG_RS12490.
- H2O + NAD+ + N2-Succinyl-L-glutamate 5-semialdehyde => 2 H+ + NADH + N2-Succinyl-L-glutamate in the cytosol. Succinylglutamic semialdehyde dehydrogenase (EC 1.2.1.71), encoded by ECHG_RS12500.
- H2O + N2-Succinyl-L-glutamate => L-glutamate + Succinate in the cytosol. Succinylglutamate desuccinylase (EC 3.5.1.96), encoded by (WP_000368506.1 or ECHG_RS12510) or (WP_000368506.1 or ECHG_RS12510).
- ATP + CO2 + Ammonium => ADP + Carbamoyl phosphate + 2 H+ in the cytosol. Carbamate kinase, encoded by ECHG_RS19415 or WP_000855388.1 or ECHG_RS18495.
- N(2)-acetyl-L-ornithine + Carbamoyl phosphate => N-Acetyl-L-citrulline + phosphate in the cytosol. N-acetylornithine carbamoyltransferase (EC 2.1.3.9), encoded by WP_000087280.1 or ECHG_RS09080 or WP_000098614.1 or ECHG_RS06555.
- creatinine + H2O + H+ <=> N-Methylhydantoin + Ammonium in the cytosol. Creatinine iminohydrolase, encoded by WP_001176295.1 or ECHG_RS14745.
- 2-Oxoglutarate + erythro-4-hydroxy-L-glutamate(1-) => 4-hydroxy-2-oxoglutarate(2-) + L-glutamate in the cytosol. L-Erythro-4-Hydroxyglutamate:2-Oxoglutarate Aminotransferase (EC 2.6.1.1), encoded by WP_000462687.1 or ECHG_RS16500.
- 4-hydroxy-2-oxoglutarate(2-) <=> glyoxylate + Pyruvate in the cytosol. 2-dehydro-3-deoxy-phosphogluconate aldolase (EC 4.1.2.14), encoded by (ECHG_RS11980 and ECHG_RS11980) or ECHG_RS11980.
- gamma-glutamyl-gamma-butyraldehyde + H2O + NADP+ <=> gamma-glutamyl-gamma aminobutyric acid + 2 H+ + NADPH in the cytosol. gamma-glutamyl-gamma aminobutyric acid dehydrogenase (EC 1.2.1.-), encoded by ECHG_RS14625 or (WP_000799955.1 or ECHG_RS04155).
- gamma-glutamyl-gamma-butyraldehyde + H2O + NAD+ <=> gamma-glutamyl-gamma aminobutyric acid + 2 H+ + NADH in the cytosol. Gamma-glutamyl-gamma aminobutyric acid dehydrogenase, NAD (EC 1.2.1.-), encoded by ECHG_RS14625 or (WP_000799955.1 or ECHG_RS04155).
- 5-Methylthioadenosine + H2O => 5-Methylthio-D-ribose + Adenine in the cytosol. methylthioadenosine nucleosidase (EC 3.2.2.16), encoded by ECHG_RS20410 and ECHG_RS20410.
- NADP+ + L-proline <=> 1-Pyrroline-5-carboxylate + 2 H+ + NADPH in the cytosol. L-ProlineNADP+ 5-oxidoreductase (EC 1.5.1.2), encoded by ECHG_RS19135 or WP_001295331.1.
- NAD+ + L-proline => 1-Pyrroline-5-carboxylate + 2 H+ + NADH in the cytosol. L-ProlineNAD+ 5-Oxidoreductase (EC 1.5.1.2, 1.5.99.8), encoded by ECHG_RS19135 or WP_001295331.1.
- FAD + L-proline => 1-Pyrroline-5-carboxylate + FADH2 + H+ in the cytosol. Proline Dehydrogenase (EC 1.5.-.-, 1.5.99.8), encoded by ECHG_RS16070.
- trans-4-hydroxy-L-proline + FAD <=> L-1-Pyrroline-3-hydroxy-5-carboxylate + FADH2 + H+ in the cytosol. Proline dehydrogenase (trans-4-Hydroxy-L-proline) (EC 1.5.99.8), encoded by ECHG_RS16070.
- Glutathionylspermidine + H2O => Reduced glutathione + Spermidine in the cytosol. Glutathionylspermidine amidase (EC 3.5.1.78), encoded by ECHG_RS06270.
- ATP + Reduced glutathione + Spermidine => ADP + Glutathionylspermidine + H+ + phosphate in the cytosol. Glutathionylspermidine synthetase (EC 6.3.1.8), encoded by ECHG_RS06270.
- Acetyl-CoA + Spermidine => N(1)-acetylspermidinium(2+) + CoA + H+ in the cytosol. Spermidine acetyltransferase (EC 2.3.1.57), encoded by ECHG_RS13300 or WP_001138581.1.
- Acetyl-CoA + Spermidine => CoA + H+ + N(8)-acetylspermidinium(2+) in the cytosol. Spermidine acetyltransferase (N8) (EC 2.3.1.57, 2.6.1.29), encoded by ECHG_RS13300 or WP_001138581.1.

Subsystem: Arginine and proline metabolism